Gut microbiome atlas model msp_0016: Transport
Organism: Bacteroides plebeius (metagenomic species pangenome msp_0016)
171 reactions.
The model file names no subsystems; reactions are grouped by the subsystem or pathway that their identifiers have in BiGG, VMH, KEGG or MetaCyc, so a group may be only a fragment of its pathway.

1. cytochrome-c peroxidase (rxn13687), EC 1.11.1.5
   2 Cytochrome c2+ [cytosol] + 2 H+ [extracellular] + H2O2 [extracellular] → 2 Cytochrome c3+ [cytosol] + 2 H2O [extracellular]

2. cytochrome-c oxidase (2 protons translocated) (rxn13688), EC 1.9.3.1
   0.5 O2 [cytosol] + 4 H+ [cytosol] + 2 Cytochrome c2+ [cytosol] → H2O [cytosol] + 2 Cytochrome c3+ [cytosol] + 2 H+ [extracellularC]

3. t_Cl
   Cl- [boundary] ⇌ Cl- [cytosol]

4. t_Sulfate
   Sulfate [boundary] ⇌ Sulfate [cytosol]

5. t_Cu2+
   Cu2+ [boundary] ⇌ Cu2+ [cytosol]

6. t_Mg
   Mg [boundary] ⇌ Mg [cytosol]

7. t_Ca2+
   Ca2+ [boundary] ⇌ Ca2+ [cytosol]

8. t_NH3
   NH3 [boundary] ⇌ NH3 [cytosol]

9. t_H2O
   H2O [boundary] ⇌ H2O [cytosol]

10. t_Biomass
   Biomass [boundary] ⇌ Biomass [cytosol]

11. t_Butyrate
   Butyrate [boundary] ⇌ Butyrate [cytosol]

12. t_D-Lactate
   D-Lactate [boundary] ⇌ D-Lactate [cytosol]

13. t_Ethanol
   Ethanol [boundary] ⇌ Ethanol [cytosol]

14. t_Formate
   Formate [boundary] ⇌ Formate [cytosol]

15. t_H2
   H2 [boundary] ⇌ H2 [cytosol]

16. t_L-Lactate
   L-Lactate [boundary] ⇌ L-Lactate [cytosol]

17. t_Nitrite
   Nitrite [boundary] ⇌ Nitrite [cytosol]

18. t_Phosphate
   Phosphate [boundary] ⇌ Phosphate [cytosol]

19. t_Propionate
   Propionate [boundary] ⇌ Propionate [cytosol]

20. t_O2
   O2 [boundary] ⇌ O2 [cytosol]

21. t_D-Glucose
   D-Glucose [boundary] ⇌ D-Glucose [cytosol]

22. t_CO2
   CO2 [boundary] ⇌ CO2 [cytosol]

23. t_Acetate
   Acetate [boundary] ⇌ Acetate [cytosol]

24. t_Succinate
   Succinate [boundary] ⇌ Succinate [cytosol]

25. t_(S,S)-2,3-Butanediol
   (S,S)-2,3-Butanediol [boundary] ⇌ (S,S)-2,3-Butanediol [cytosol]

26. t_BDOH
   BDOH [boundary] ⇌ BDOH [cytosol]

27. t_H2S
   H2S [boundary] ⇌ H2S [cytosol]

28. t_Fe2
   Fe2+ [boundary] ⇌ Fe2+ [cytosol]

29. t_fe3
   fe3 [boundary] ⇌ fe3 [cytosol]

30. t_Acetaldehyde
   Acetaldehyde [boundary] ⇌ Acetaldehyde [cytosol]

31. t_Adenosine
   Adenosine [boundary] ⇌ Adenosine [cytosol]

32. t_AMP
   AMP [boundary] ⇌ AMP [cytosol]

33. t_Amylotriose
   Amylotriose [boundary] ⇌ Amylotriose [cytosol]

34. t_BIOT
   BIOT [boundary] ⇌ BIOT [cytosol]

35. t_Choline
   Choline [boundary] ⇌ Choline [cytosol]

36. t_Cytidine
   Cytidine [boundary] ⇌ Cytidine [cytosol]

37. t_Cytosine
   Cytosine [boundary] ⇌ Cytosine [cytosol]

38. t_DAlanine
   D-Alanine [boundary] ⇌ D-Alanine [cytosol]

39. t_Deoxyadenosine
   Deoxyadenosine [boundary] ⇌ Deoxyadenosine [cytosol]

40. t_Deoxycytidine
   Deoxycytidine [boundary] ⇌ Deoxycytidine [cytosol]

41. t_Deoxyguanosine
   Deoxyguanosine [boundary] ⇌ Deoxyguanosine [cytosol]

42. t_Deoxyinosine
   Deoxyinosine [boundary] ⇌ Deoxyinosine [cytosol]

43. t_Deoxyuridine
   Deoxyuridine [boundary] ⇌ Deoxyuridine [cytosol]

44. t_DRibose
   D-Ribose [boundary] ⇌ D-Ribose [cytosol]

45. t_DSerine
   D-Serine [boundary] ⇌ D-Serine [cytosol]

46. t_GLUM
   GLUM [boundary] ⇌ GLUM [cytosol]

47. t_Glycerol
   Glycerol [boundary] ⇌ Glycerol [cytosol]

48. t_GSH
   GSH [boundary] ⇌ GSH [cytosol]

49. t_Guanine
   Guanine [boundary] ⇌ Guanine [cytosol]

50. t_H2S2O3
   H2S2O3 [boundary] ⇌ H2S2O3 [cytosol]

51. t_Heme
   Heme [boundary] ⇌ Heme [cytosol]

52. t_Homocysteine
   Homocysteine [boundary] ⇌ Homocysteine [cytosol]

53. t_HYXN
   HYXN [boundary] ⇌ HYXN [cytosol]

54. t_Inosine
   Inosine [boundary] ⇌ Inosine [cytosol]

55. t_LACT
   LACT [boundary] ⇌ LACT [cytosol]

56. t_LAlanine
   L-Alanine [boundary] ⇌ L-Alanine [cytosol]

57. t_LArabinose
   L-Arabinose [boundary] ⇌ L-Arabinose [cytosol]

58. t_LArginine
   L-Arginine [boundary] ⇌ L-Arginine [cytosol]

59. t_LAsparagine
   L-Asparagine [boundary] ⇌ L-Asparagine [cytosol]

60. t_LAspartate
   L-Aspartate [boundary] ⇌ L-Aspartate [cytosol]

61. t_LCysteine
   L-Cysteine [boundary] ⇌ L-Cysteine [cytosol]

62. t_LGlutamate
   L-Glutamate [boundary] ⇌ L-Glutamate [cytosol]

63. t_LGlutamine
   L-Glutamine [boundary] ⇌ L-Glutamine [cytosol]

64. t_LHistidine
   L-Histidine [boundary] ⇌ L-Histidine [cytosol]

65. t_LInositol
   L-Inositol [boundary] ⇌ L-Inositol [cytosol]

66. t_LIsoleucine
   L-Isoleucine [boundary] ⇌ L-Isoleucine [cytosol]

67. t_LLeucine
   L-Leucine [boundary] ⇌ L-Leucine [cytosol]

68. t_LLysine
   L-Lysine [boundary] ⇌ L-Lysine [cytosol]

69. t_LMethionine
   L-Methionine [boundary] ⇌ L-Methionine [cytosol]

70. t_LPhenylalanine
   L-Phenylalanine [boundary] ⇌ L-Phenylalanine [cytosol]

71. t_LThreonine
   L-Threonine [boundary] ⇌ L-Threonine [cytosol]

72. t_LTryptophan
   L-Tryptophan [boundary] ⇌ L-Tryptophan [cytosol]

73. t_LTyrosine
   L-Tyrosine [boundary] ⇌ L-Tyrosine [cytosol]

74. t_LValine
   L-Valine [boundary] ⇌ L-Valine [cytosol]

75. t_Maltose
   Maltose [boundary] ⇌ Maltose [cytosol]

76. t_Niacin
   Niacin [boundary] ⇌ Niacin [cytosol]

77. t_Ornithine
   Ornithine [boundary] ⇌ Ornithine [cytosol]

78. t_PPi
   PPi [boundary] ⇌ PPi [cytosol]

79. t_Pyridoxol
   Pyridoxol [boundary] ⇌ Pyridoxol [cytosol]

80. t_XAN
   XAN [boundary] ⇌ XAN [cytosol]

81. t_1,3Propanediol
   1,3-Propanediol [boundary] ⇌ 1,3-Propanediol [cytosol]

82. t_5Deoxyadenosine
   5'-Deoxyadenosine [boundary] ⇌ 5'-Deoxyadenosine [cytosol]

83. t_Acetoacetate
   Acetoacetate [boundary] ⇌ Acetoacetate [cytosol]

84. t_BET
   BET [boundary] ⇌ BET [cytosol]

85. t_Calomide
   Calomide [boundary] ⇌ Calomide [cytosol]

86. t_Carnosine
   Carnosine [boundary] ⇌ Carnosine [cytosol]

87. t_Cbl
   Cbl [boundary] ⇌ Cbl [cytosol]

88. t_Citrate
   Citrate [boundary] ⇌ Citrate [cytosol]

89. t_CysGly
   Cys-Gly [boundary] ⇌ Cys-Gly [cytosol]

90. t_Dulcose
   Dulcose [boundary] ⇌ Dulcose [cytosol]

91. t_Glycine
   Glycine [boundary] ⇌ Glycine [cytosol]

92. t_Glycolaldehyde
   Glycolaldehyde [boundary] ⇌ Glycolaldehyde [cytosol]

93. t_LProline
   L-Proline [boundary] ⇌ L-Proline [cytosol]

94. t_Maltohexaose
   Maltohexaose [boundary] ⇌ Maltohexaose [cytosol]

95. t_Methanol
   Methanol [boundary] ⇌ Methanol [cytosol]

96. t_NAcetylDglucosamine
   N-Acetyl-D-glucosamine [boundary] ⇌ N-Acetyl-D-glucosamine [cytosol]

97. t_PM
   PM [boundary] ⇌ PM [cytosol]

98. t_Putrescine
   Putrescine [boundary] ⇌ Putrescine [cytosol]

99. t_Pyridoxal
   Pyridoxal [boundary] ⇌ Pyridoxal [cytosol]

100. t_Riboflavin
   Riboflavin [boundary] ⇌ Riboflavin [cytosol]

101. t_Sorbitol
   Sorbitol [boundary] ⇌ Sorbitol [cytosol]

102. t_Spermidine
   Spermidine [boundary] ⇌ Spermidine [cytosol]

103. t_Sucrose
   Sucrose [boundary] ⇌ Sucrose [cytosol]

104. t_Taurine
   Taurine [boundary] ⇌ Taurine [cytosol]

105. t_Thiamin
   Thiamin [boundary] ⇌ Thiamin [cytosol]

106. t_Thymidine
   Thymidine [boundary] ⇌ Thymidine [cytosol]

107. t_Thyminose
   Thyminose [boundary] ⇌ Thyminose [cytosol]

108. t_TRHL
   TRHL [boundary] ⇌ TRHL [cytosol]

109. t_Uracil
   Uracil [boundary] ⇌ Uracil [cytosol]

110. t_Uridine
   Uridine [boundary] ⇌ Uridine [cytosol]

111. t_Mn2+
   Mn2+ [boundary] ⇌ Mn2+ [cytosol]

112. t_Formaldehyde
   Formaldehyde [boundary] ⇌ Formaldehyde [cytosol]

113. t_Fumarate
   Fumarate [boundary] ⇌ Fumarate [cytosol]

114. t_Oxidized glutathione
   Oxidized glutathione [boundary] ⇌ Oxidized glutathione [cytosol]

115. t_Adenine
   Adenine [boundary] ⇌ Adenine [cytosol]

116. t_Nicotinamide
   Nicotinamide [boundary] ⇌ Nicotinamide [cytosol]

117. t_Co2+
   Co2+ [boundary] ⇌ Co2+ [cytosol]

118. t_D-Arabinose
   D-Arabinose [boundary] ⇌ D-Arabinose [cytosol]

119. t_D-Glutamate
   D-Glutamate [boundary] ⇌ D-Glutamate [cytosol]

120. t_Nitrate
   Nitrate [boundary] ⇌ Nitrate [cytosol]

121. t_Chorismate
   Chorismate [boundary] ⇌ Chorismate [cytosol]

122. t_Folate
   Folate [boundary] ⇌ Folate [cytosol]

123. t_N-Acetyl-D-mannosamine
   N-Acetyl-D-mannosamine [boundary] ⇌ N-Acetyl-D-mannosamine [cytosol]

124. t_Siroheme
   Siroheme [boundary] ⇌ Siroheme [cytosol]

125. t_Selenate
   Selenate [boundary] ⇌ Selenate [cytosol]

126. t_Menaquinone 7
   Menaquinone 7 [boundary] ⇌ Menaquinone 7 [cytosol]

127. NADH dehydrogenase (menaquinone-7 & 4 protons) (rxn13727), EC 1.6.5.3
   NADH [cytosol] + 5 H+ [cytosol] + Menaquinone 7 [cytosol] → NAD [cytosol] + mql7 [cytosol] + 4 H+ [extracellularC]

128. Nitrite Reductase (rxn13735), EC 1.7.2.2
   3 mql7 [cytosol] + 2 H+ [extracellular] + Nitrite [extracellular] → 3 Menaquinone 7 [cytosol] + NH3 [extracellular] + 2 H2O [extracellular]

129. NADH dehydrogenase (Menaquinone 7 & 2 protons) (rxn12665)
   NADH [cytosol] + 3 H+ [cytosol] + Menaquinone 7 [cytosol] → NAD [cytosol] + mql7 [cytosol] + 2 H+ [extracellularC]

130. t_2-Demethylmenaquinone 8
   2-Demethylmenaquinone 8 [boundary] ⇌ 2-Demethylmenaquinone 8 [cytosol]

131. NADH dehydrogenase (demethylmenaquinone-8 & 3 protons) (periplasm) (rxn08974), EC 1.6.5.3
   NADH [cytosol] + 2-Demethylmenaquinone 8 [cytosol] + H+ [extracellularC] → NAD [cytosol] + 2-Demethylmenaquinol 8 [cytosol]

132. NADH dehydrogenase (demethylmenaquinone-8 & 2.8 protons) (rxn10124), EC 1.6.5.3
   NADH [cytosol] + 3.8 H+ [cytosol] + 2-Demethylmenaquinone 8 [cytosol] → NAD [cytosol] + 2-Demethylmenaquinol 8 [cytosol] + 2.8 H+ [extracellularC]

133. t_Menaquinone 8
   Menaquinone 8 [boundary] ⇌ Menaquinone 8 [cytosol]

134. NADH dehydrogenase (menaquinone-8 & 3 protons) (periplasm) (rxn08973), EC 1.6.5.3
   NADH [cytosol] + 4 H+ [cytosol] + Menaquinone 8 [cytosol] → NAD [cytosol] + Menaquinol 8 [cytosol] + 3 H+ [extracellularC]

135. NADH dehydrogenase (menaquinone-8 & 2 protons) (rxn10123), EC 1.6.5.3
   NADH [cytosol] + 3 H+ [cytosol] + Menaquinone 8 [cytosol] → NAD [cytosol] + Menaquinol 8 [cytosol] + 2 H+ [extracellularC]

136. t_Ubiquinone-8
   Ubiquinone-8 [boundary] ⇌ Ubiquinone-8 [cytosol]

137. t_2-Oxobutyrate
   2-Oxobutyrate [boundary] ⇌ 2-Oxobutyrate [cytosol]

138. t_3MOP
   3MOP [boundary] ⇌ 3MOP [cytosol]

139. t_ABEE
   ABEE [boundary] ⇌ ABEE [cytosol]

140. t_Neu5Ac
   Neu5Ac [boundary] ⇌ Neu5Ac [cytosol]

141. t_Glycerol-3-phosphate
   Glycerol-3-phosphate [boundary] ⇌ Glycerol-3-phosphate [cytosol]

142. t_H+
   H+ [boundary] ⇌ H+ [cytosol]

143. t_indol
   indol [boundary] ⇌ indol [cytosol]

144. t_Nicotinamide ribonucleotide
   Nicotinamide ribonucleotide [boundary] ⇌ Nicotinamide ribonucleotide [cytosol]

145. t_PAN
   PAN [boundary] ⇌ PAN [cytosol]

146. t_Pyridoxal phosphate
   Pyridoxal phosphate [boundary] ⇌ Pyridoxal phosphate [cytosol]

147. t_Zn2+
   Zn2+ [boundary] ⇌ Zn2+ [cytosol]

148. t_1,2-Diacyl-sn-glycerol dioctadecanoyl
   1,2-Diacyl-sn-glycerol dioctadecanoyl [boundary] ⇌ 1,2-Diacyl-sn-glycerol dioctadecanoyl [cytosol]

149. t_meso-2,6-Diaminopimelate
   meso-2,6-Diaminopimelate [boundary] ⇌ meso-2,6-Diaminopimelate [cytosol]

150. t_L-Serine
   L-Serine [boundary] ⇌ L-Serine [cytosol]

151. t_D-Fructose
   D-Fructose [boundary] ⇌ D-Fructose [cytosol]

152. t_D-Mannose
   D-Mannose [boundary] ⇌ D-Mannose [cytosol]

153. t_Cholesterol
   Cholesterol [boundary] ⇌ Cholesterol [cytosol]

154. t_L-Rhamnose
   L-Rhamnose [boundary] ⇌ L-Rhamnose [cytosol]

155. t_beta D-Galactose
   beta D-Galactose [boundary] ⇌ beta D-Galactose [cytosol]

156. t_L-Fucose
   L-Fucose [boundary] ⇌ L-Fucose [cytosol]

157. t_Arabinan
   Arabinan [boundary] ⇌ Arabinan [cytosol]

158. t_Starch
   Starch [boundary] ⇌ Starch [cytosol]

159. t_octanoate
   octanoate [boundary] ⇌ octanoate [cytosol]

160. t_Melibiose
   Melibiose [boundary] ⇌ Melibiose [cytosol]

161. t_Amylose
   Amylose [boundary] ⇌ Amylose [cytosol]

162. t_Raffinose_Melitose
   Melitose [boundary] ⇌ Melitose [cytosol]

163. t_Isovaleric_acid
   Isovaleric acid [boundary] ⇌ Isovaleric acid [cytosol]

164. t_H2O2
   H2O2 [boundary] ⇌ H2O2 [cytosol]

165. NADH dehydrogenase (ubiquinone-8 & 3 protons) (periplasm) (rxn08972), EC 1.6.5.3
   NADH [cytosol] + 4 H+ [cytosol] + Ubiquinone-8 [cytosol] → NAD [cytosol] + Ubiquinol-8 [cytosol] + 3 H+ [extracellularC]

166. NADH:ubiquinone oxidoreductase (rxn06111), EC 1.6.5.3, 1.6.99.3
   QH2 [cytosol] → Q [cytosol] + 2 H+ [extracellularC]

167. NADH dehydrogenase (ubiquinone-8 & 4 protons) (rxn13726), EC 1.6.5.3
   NADH [cytosol] + 5 H+ [cytosol] + Ubiquinone-8 [cytosol] → NAD [cytosol] + Ubiquinol-8 [cytosol] + 4 H+ [extracellularC]

168. NADH dehydrogenase (ubiquinone-8 & 3.5 protons) (rxn10122), EC 1.6.5.3
   NADH [cytosol] + 4.5 H+ [cytosol] + Ubiquinone-8 [cytosol] → NAD [cytosol] + Ubiquinol-8 [cytosol] + 3.5 H+ [extracellularC]

169. t_Sulfite
   Sulfite [boundary] ⇌ Sulfite [cytosol]

170. Nitrite Reductase (rxn13734), EC 1.7.2.2
   3 methymenaquinol 7 [cytosol] + 2 H+ [extracellular] + Nitrite [extracellular] → 3 methylmenaquinone 7 [cytosol] + NH3 [extracellular] + 2 H2O [extracellular]

171. NADH dehydrogenase (methylmenaquinone-7 & 4 protons) (rxn13729), EC 1.6.5.3
   NADH [cytosol] + 5 H+ [cytosol] + methylmenaquinone 7 [cytosol] → NAD [cytosol] + methymenaquinol 7 [cytosol] + 4 H+ [extracellularC]